One subsystem of GCA_003479805.1 (dienerlab/2026_strain_course), a genome-scale metabolic model of an organism or community that the file does not name: 3 reactions and 2 genes.

1. Formate:tetrahydrofolate ligase (ADP-forming), EC 6.3.4.3
   ATP + Formate + Tetrahydrofolate => Phosphate + ADP + 10-Formyltetrahydrofolate  (cytosol)
   Genes: QUHV01000003_1_7

2. 5,10-Methenyltetrahydrofolate 5-hydrolase(decyclizing), EC 3.5.4.9
   H2O + 5-10-Methenyltetrahydrofolate <=> H+ + 10-Formyltetrahydrofolate  (cytosol)
   Genes: QUHV01000003_1_8

3. 5,10-methylenetetrahydrofolate:NADP+ oxidoreductase, EC 1.5.1.5
   NADP + 5-10-Methylenetetrahydrofolate <=> NADPH + 5-10-Methenyltetrahydrofolate  (cytosol)
   Genes: QUHV01000003_1_8

Genes: QUHV01000003_1_7, QUHV01000003_1_8

Subsystem: LWP-GS